Treponema_bryantii_NK4A124_[TrebryNK4A124_FD]-draft (thh32/MiMiC2): L-lysine biosynthesis VI
Organism: Treponema bryantii NK4A124
8 reactions and 7 genes.

1. ATP:L-aspartate 4-phosphotransferase (rxn00337_c0), EC 2.7.2.4
   ATP + L-Aspartate <-> ADP + 4-Phospho-L-aspartate  (cytosol)
   Genes: scaffold00014_21068_19650 or scaffold00019_34528_33218

2. L-Aspartate-4-semialdehyde:NADP+ oxidoreductase (phosphorylating) (rxn01643_c0), EC 1.2.1.11
   Phosphate + NADP + L-Aspartate4-semialdehyde <-> H+ + 4-Phospho-L-aspartate + NADPH  (cytosol)
   Genes: scaffold00002_199946_198882

3. L-Aspartate-4-semialdehyde hydro-lyase (adding pyruvate and cyclizing) (rxn01644_c0), EC 4.3.3.7, 4.2.1.52
   Pyruvate + L-Aspartate4-semialdehyde -> H+ + H2O + (2S,4S)-4-Hydroxy-2,3,4,5-tetrahydrodipicolinate  (cytosol)
   Genes: scaffold00002_200910_200008

4. 2,3,4,5-Tetrahydrodipicolinate:NAD+ oxidoreductase (rxn02928_c0), EC 1.17.1.8, 1.3.1.26
   H+ + NADH + (2S,4S)-4-Hydroxy-2,3,4,5-tetrahydrodipicolinate -> H2O + NAD + tetrahydrodipicolinate  (cytosol)

5. 2,3,4,5-Tetrahydrodipicolinate:NADP+ oxidoreductase (rxn02929_c0), EC 1.17.1.8, 1.3.1.26
   H+ + NADPH + (2S,4S)-4-Hydroxy-2,3,4,5-tetrahydrodipicolinate -> H2O + NADP + tetrahydrodipicolinate  (cytosol)

6. LL-2,6-Diaminoheptanedioate 2-epimerase (rxn01974_c0), EC 5.1.1.7
   LL-2,6-Diaminopimelate <-> meso-2,6-Diaminopimelate  (cytosol)
   Genes: scaffold00010_12384_11452

7. meso-2,6-diaminoheptanedioate carboxy-lyase (L-lysine-forming) (rxn00313_c0), EC 4.1.1.20
   H+ + meso-2,6-Diaminopimelate -> CO2 + L-Lysine  (cytosol)
   Genes: scaffold00007_155290_154070

8. LL-2,6-diaminoheptanedioate:2-oxoglutarate aminotransferase (rxn07441_c0), EC 2.6.1.83
   2-Oxoglutarate + LL-2,6-Diaminopimelate -> H+ + H2O + L-Glutamate + tetrahydrodipicolinate  (cytosol)
   Genes: scaffold00010_11452_10268

Genes: scaffold00007_155290_154070, scaffold00014_21068_19650, scaffold00019_34528_33218, scaffold00002_199946_198882, scaffold00002_200910_200008, scaffold00010_12384_11452, scaffold00010_11452_10268